# Cyanoamino acid metabolism - Brucella suis bv. 3
KEGG pathway bsz00460
Organism: Brucella suis bv. 3 (Prokaryotes > Bacteria > Alphaproteobacteria > Brucella)
The steps and any description are KEGG's general ones. This genome's genes are matched to them by orthology.
Class: Metabolism > Metabolism of other amino acids

Reactions:
- L-Asparagine => L-Aspartate. L-Asparagine + H2O <=> L-Aspartate + Ammonia (R00485, EC 3.5.1.1). Catalysed by L-asparaginase: DK67_399, DK67_401.
- Glycine <=> L-Serine. 5,10-Methylenetetrahydrofolate + Glycine + H2O <=> Tetrahydrofolate + L-Serine (R00945, EC 2.1.2.1). Catalysed by glycine hydroxymethyltransferase: DK67_1673.
